A KEGG organism pathway
Organism: Deinococcus sonorensis (Prokaryotes > Bacteria > Deinococcota > Deinococcus)
Genes are placed on KEGG's reference pathway by orthology. The organism may not use every step.
Only part of this genome's gene assignments is listed here. (part 1 of 2)

Reaction sequence 1 (genes listed for only part of it)
1. 5-Phospho-alpha-D-ribose 1-diphosphate <=> 1-(5-Phospho-D-ribosyl)-ATP. 1-(5-Phospho-D-ribosyl)-ATP + Diphosphate <=> ATP + 5-Phospho-alpha-D-ribose 1-diphosphate (R01071, EC 2.4.2.17). Catalysed by ATP phosphoribosyltransferase: hisG (ABOD76_17035).
2. 1-(5-Phospho-D-ribosyl)-ATP <=> Phosphoribosyl-AMP. 1-(5-Phospho-D-ribosyl)-ATP + H2O <=> Phosphoribosyl-AMP + Diphosphate (R04035, EC 3.6.1.31). Catalysed by phosphoribosyl-AMP cyclohydrolase / phosphoribosyl-ATP pyrophosphohydrolase: hisIE (ABOD76_05855).
3. Phosphoribosyl-AMP <=> 5-(5-Phospho-D-ribosylaminoformimino)-1-(5-phosphoribosyl)-imidazole-4-carboxamide. Phosphoribosyl-AMP + H2O <=> 5-(5-Phospho-D-ribosylaminoformimino)-1-(5-phosphoribosyl)-imidazole-4-carboxamide (R04037, EC 3.5.4.19). Catalysed by phosphoribosyl-AMP cyclohydrolase / phosphoribosyl-ATP pyrophosphohydrolase: hisIE.
4. 5-(5-Phospho-D-ribosylaminoformimino)-1-(5-phosphoribosyl)-imidazole-4-carboxamide <=> N-(5'-Phospho-D-1'-ribulosylformimino)-5-amino-1-(5''-phospho-D-ribosyl)-4-imidazolecarboxamide (R04640, EC 5.3.1.16). Catalysed by phosphoribosylformimino-5-aminoimidazole carboxamide ribotide isomerase: hisA (ABOD76_06295).
5. N-(5'-Phospho-D-1'-ribulosylformimino)-5-amino-1-(5''-phospho-D-ribosyl)-4-imidazolecarboxamide <=> D-erythro-1-(Imidazol-4-yl)glycerol 3-phosphate. N-(5'-Phospho-D-1'-ribulosylformimino)-5-amino-1-(5''-phospho-D-ribosyl)-4-imidazolecarboxamide + L-Glutamine <=> D-erythro-1-(Imidazol-4-yl)glycerol 3-phosphate + 1-(5'-Phosphoribosyl)-5-amino-4-imidazolecarboxamide + L-Glutamate (R04558, EC 4.3.2.10). Catalysed by imidazole glycerol-phosphate synthase subunit HisF: hisF (ABOD76_05860); imidazole glycerol-phosphate synthase subunit HisH: hisH (ABOD76_16970).
6. D-erythro-1-(Imidazol-4-yl)glycerol 3-phosphate <=> 3-(Imidazol-4-yl)-2-oxopropyl phosphate. D-erythro-1-(Imidazol-4-yl)glycerol 3-phosphate <=> 3-(Imidazol-4-yl)-2-oxopropyl phosphate + H2O (R03457, EC 4.2.1.19). Catalysed by imidazoleglycerol-phosphate dehydratase: hisB (ABOD76_16975).
7. 3-(Imidazol-4-yl)-2-oxopropyl phosphate <=> L-Histidinol phosphate. L-Histidinol phosphate + 2-Oxoglutarate <=> 3-(Imidazol-4-yl)-2-oxopropyl phosphate + L-Glutamate (R03243, EC 2.6.1.9). Catalysed by histidinol-phosphate aminotransferase: ABOD76_14605.
8. L-Histidinol phosphate <=> L-Histidinol. Reaction R03013.
9. L-Histidinol <=> L-Histidinal. L-Histidinol + NAD+ <=> L-Histidinal + NADH + H+ (R03012, EC 1.1.1.23). Catalysed by histidinol dehydrogenase: hisD (ABOD76_18605).
10. L-Histidinal <=> L-Histidine. L-Histidinal + H2O + NAD+ <=> L-Histidine + NADH + H+ (R01163, EC 1.1.1.23). Catalysed by histidinol dehydrogenase: hisD.

Reaction sequence 2
1. D-Glyceraldehyde 3-phosphate + Pyruvate <=> 1-Deoxy-D-xylulose 5-phosphate. Pyruvate + D-Glyceraldehyde 3-phosphate <=> 1-Deoxy-D-xylulose 5-phosphate + CO2 (R05636, EC 2.2.1.7). Catalysed by 1-deoxy-D-xylulose-5-phosphate synthase: dxs (ABOD76_17140).
2. 1-Deoxy-D-xylulose 5-phosphate <=> 2-C-Methyl-D-erythritol 4-phosphate. 2-C-Methyl-D-erythritol 4-phosphate + NADP+ <=> 1-Deoxy-D-xylulose 5-phosphate + NADPH + H+ (R05688, EC 1.1.1.267). Catalysed by 1-deoxy-D-xylulose-5-phosphate reductoisomerase: dxr (ABOD76_16635).
3. 2-C-Methyl-D-erythritol 4-phosphate <=> 4-(Cytidine 5'-diphospho)-2-C-methyl-D-erythritol. 2-C-Methyl-D-erythritol 4-phosphate + CTP <=> 4-(Cytidine 5'-diphospho)-2-C-methyl-D-erythritol + Diphosphate (R05633, EC 2.7.7.60). Catalysed by 2-C-methyl-D-erythritol 4-phosphate cytidylyltransferase: ispD (ABOD76_17535).
4. 4-(Cytidine 5'-diphospho)-2-C-methyl-D-erythritol <=> 2-Phospho-4-(cytidine 5'-diphospho)-2-C-methyl-D-erythritol. 4-(Cytidine 5'-diphospho)-2-C-methyl-D-erythritol + ATP <=> 2-Phospho-4-(cytidine 5'-diphospho)-2-C-methyl-D-erythritol + ADP (R05634, EC 2.7.1.148). Catalysed by 4-diphosphocytidyl-2-C-methyl-D-erythritol kinase: ABOD76_15795.
5. 2-Phospho-4-(cytidine 5'-diphospho)-2-C-methyl-D-erythritol <=> 2-C-Methyl-D-erythritol 2,4-cyclodiphosphate. 2-Phospho-4-(cytidine 5'-diphospho)-2-C-methyl-D-erythritol <=> 2-C-Methyl-D-erythritol 2,4-cyclodiphosphate + CMP (R05637, EC 4.6.1.12). Catalysed by 2-C-methyl-D-erythritol 2,4-cyclodiphosphate synthase: ispF (ABOD76_13805).
6. 2-C-Methyl-D-erythritol 2,4-cyclodiphosphate <=> 1-Hydroxy-2-methyl-2-butenyl 4-diphosphate. 2-C-Methyl-D-erythritol 2,4-cyclodiphosphate + 2 Reduced ferredoxin <=> 1-Hydroxy-2-methyl-2-butenyl 4-diphosphate + H2O + 2 Oxidized ferredoxin (R08689, EC 1.17.7.1). Catalysed by (E)-4-hydroxy-3-methylbut-2-enyl-diphosphate synthase: ispG (ABOD76_17335). Alternatively: 1-Hydroxy-2-methyl-2-butenyl 4-diphosphate + H2O + Oxidized flavodoxin <=> 2-C-Methyl-D-erythritol 2,4-cyclodiphosphate + Reduced flavodoxin (R10859, EC 1.17.7.3). Catalysed by (E)-4-hydroxy-3-methylbut-2-enyl-diphosphate synthase: ispG.
7. 1-Hydroxy-2-methyl-2-butenyl 4-diphosphate <=> Isopentenyl diphosphate. 1-Hydroxy-2-methyl-2-butenyl 4-diphosphate + 2 Reduced ferredoxin + 2 H+ <=> Isopentenyl diphosphate + 2 Oxidized ferredoxin + H2O (R05884, EC 1.17.7.4). Catalysed by 4-hydroxy-3-methylbut-2-en-1-yl diphosphate reductase: ispH (ABOD76_11255).
8. Isopentenyl diphosphate <=> Dimethylallyl diphosphate (R01123, EC 5.3.3.2). Catalysed by isopentenyl-diphosphate Delta-isomerase: fni (ABOD76_06530).

Reaction sequence 3 (genes listed for only part of it)
1. Pyruvate <=> (S)-2-Acetolactate. (S)-2-Acetolactate + CO2 <=> 2 Pyruvate (R00226, EC 2.2.1.6). Catalysed by acetolactate synthase I/II/III large subunit: ilvB (ABOD76_03655), ilvB (ABOD76_19940); acetolactate synthase I/III small subunit: ilvN (ABOD76_19945).
2. (S)-2-Acetolactate <=> 3-Hydroxy-3-methyl-2-oxobutanoic acid (R05071, EC 1.1.1.86). Catalysed by ketol-acid reductoisomerase: ilvC (ABOD76_19950).
3. 3-Hydroxy-3-methyl-2-oxobutanoic acid <=> (R)-2,3-Dihydroxy-3-methylbutanoate. (R)-2,3-Dihydroxy-3-methylbutanoate + NADP+ <=> 3-Hydroxy-3-methyl-2-oxobutanoic acid + NADPH + H+ (R04440, EC 1.1.1.86). Catalysed by ketol-acid reductoisomerase: ilvC.
* Alternative to steps 2-3: (S)-2-Acetolactate => (R)-2,3-Dihydroxy-3-methylbutanoate. (R)-2,3-Dihydroxy-3-methylbutanoate + NADP+ <=> (S)-2-Acetolactate + NADPH + H+ (R04439, EC 1.1.1.86). Catalysed by ketol-acid reductoisomerase: ilvC.
4. (R)-2,3-Dihydroxy-3-methylbutanoate <=> 3-Methyl-2-oxobutanoic acid. (R)-2,3-Dihydroxy-3-methylbutanoate <=> 3-Methyl-2-oxobutanoic acid + H2O (R04441, EC 4.2.1.9). Catalysed by dihydroxy-acid dehydratase: ilvD (ABOD76_11970), ilvD (ABOD76_13580).
5. 3-Methyl-2-oxobutanoic acid <=> L-Valine. Reaction R01214.
6. New starting compound: 2-Oxobutanoate <=> (S)-2-Aceto-2-hydroxybutanoate. Pyruvate + 2-Oxobutanoate <=> (S)-2-Aceto-2-hydroxybutanoate + CO2 (R08648, EC 2.2.1.6). Catalysed by acetolactate synthase I/II/III large subunit: ilvB; acetolactate synthase I/III small subunit: ilvN.
7. (S)-2-Aceto-2-hydroxybutanoate <=> (R)-3-Hydroxy-3-methyl-2-oxopentanoate (R05069, EC 1.1.1.86). Catalysed by ketol-acid reductoisomerase: ilvC.
8. (R)-3-Hydroxy-3-methyl-2-oxopentanoate <=> (R)-2,3-Dihydroxy-3-methylpentanoate. (R)-2,3-Dihydroxy-3-methylpentanoate + NADP+ <=> (R)-3-Hydroxy-3-methyl-2-oxopentanoate + NADPH + H+ (R05068, EC 1.1.1.86). Catalysed by ketol-acid reductoisomerase: ilvC.
9. (R)-2,3-Dihydroxy-3-methylpentanoate <=> (S)-3-Methyl-2-oxopentanoic acid. (R)-2,3-Dihydroxy-3-methylpentanoate <=> (S)-3-Methyl-2-oxopentanoic acid + H2O (R05070, EC 4.2.1.9). Catalysed by dihydroxy-acid dehydratase: ilvD.
10. (S)-3-Methyl-2-oxopentanoic acid <=> L-Isoleucine. Reaction R02199.

Reaction sequence 4
1. Acetyl-CoA + Oxaloacetate <=> Citrate. Citrate + CoA <=> Acetyl-CoA + H2O + Oxaloacetate (R00351, EC 2.3.3.1, 2.3.3.3). Catalysed by citrate synthase: ABOD76_16495; citrate (Re)-synthase: ABOD76_16490.
2. Citrate <=> cis-Aconitate. Citrate <=> cis-Aconitate + H2O (R01325, EC 4.2.1.3). Catalysed by aconitate hydratase A / 2-methylisocitrate dehydratase: acnA (ABOD76_19130).
3. cis-Aconitate <=> Isocitrate. Isocitrate <=> cis-Aconitate + H2O (R01900, EC 4.2.1.3). Catalysed by aconitate hydratase A / 2-methylisocitrate dehydratase: acnA.
4. Isocitrate <=> Glyoxylate. Isocitrate <=> Succinate + Glyoxylate (R00479, EC 4.1.3.1). Catalysed by isocitrate/methylisocitrate lyase: aceA (ABOD76_16630).
5. Acetyl-CoA + Glyoxylate <=> (S)-Malate. (S)-Malate + CoA <=> Acetyl-CoA + H2O + Glyoxylate (R00472, EC 2.3.3.9). Catalysed by malate synthase: ABOD76_12350.
6. (S)-Malate <=> Oxaloacetate. (S)-Malate + NAD+ <=> Oxaloacetate + NADH + H+ (R00342, EC 1.1.1.37). Catalysed by malate dehydrogenase: ABOD76_12300.

Reaction sequence 5 (genes listed for only part of it)
1. D-Glucose 1-phosphate <=> ADP-glucose. ATP + D-Glucose 1-phosphate <=> Diphosphate + ADP-glucose (R00948, EC 2.7.7.27). Catalysed by glucose-1-phosphate adenylyltransferase: glgC (ABOD76_19085).
2. ADP-glucose <=> Amylose. Reaction R02421.
3. Amylose <=> Starch (R02110, EC 2.4.1.18). Catalysed by 1,4-alpha-glucan branching enzyme: glgB (ABOD76_16965).
4. Starch <=> Maltodextrin. Starch + n H2O <=> (n+1) Maltodextrin (R11261, EC 3.2.1.68). Catalysed by isoamylase: glgX (ABOD76_16260).
5. Maltodextrin <=> 1-alpha-D-[(1->4)-alpha-D-Glucosyl](n-1)-alpha-D-glucopyranoside (R01824, EC 5.4.99.15). Catalysed by (1->4)-alpha-D-glucan 1-alpha-D-glucosylmutase: treY (ABOD76_15455).
6. 1-alpha-D-[(1->4)-alpha-D-Glucosyl](n-1)-alpha-D-glucopyranoside <=> alpha,alpha-Trehalose. 1-alpha-D-[(1->4)-alpha-D-Glucosyl](n-1)-alpha-D-glucopyranoside + H2O <=> alpha,alpha-Trehalose + Maltodextrin (R11256, EC 3.2.1.141). Catalysed by maltooligosyltrehalose trehalohydrolase: treZ (ABOD76_10550), treZ (ABOD76_15460).

Reaction sequence 6 (genes listed for only part of it)
1. Chorismate <=> Anthranilate. Chorismate + Ammonia <=> Anthranilate + Pyruvate + H2O (R00985, EC 4.1.3.27). Catalysed by anthranilate synthase component I: trpE (ABOD76_17165); anthranilate synthase component II: ABOD76_17175. Alternatively: Chorismate + L-Glutamine <=> Anthranilate + Pyruvate + L-Glutamate (R00986, EC 4.1.3.27). Catalysed by anthranilate synthase component I: trpE; anthranilate synthase component II: ABOD76_17175.
2. Anthranilate <=> N-(5-Phospho-D-ribosyl)anthranilate. Reaction R01073.
3. N-(5-Phospho-D-ribosyl)anthranilate <=> 1-(2-Carboxyphenylamino)-1-deoxy-D-ribulose 5-phosphate. Reaction R03509.
4. 1-(2-Carboxyphenylamino)-1-deoxy-D-ribulose 5-phosphate <=> Indoleglycerol phosphate. 1-(2-Carboxyphenylamino)-1-deoxy-D-ribulose 5-phosphate <=> Indoleglycerol phosphate + CO2 + H2O (R03508, EC 4.1.1.48). Catalysed by indole-3-glycerol phosphate synthase: trpC (ABOD76_15290).
5. Indoleglycerol phosphate <=> L-Tryptophan. L-Serine + Indoleglycerol phosphate <=> L-Tryptophan + D-Glyceraldehyde 3-phosphate + H2O (R02722, EC 4.2.1.20). Catalysed by tryptophan synthase alpha chain: trpA (ABOD76_18295).

Reaction sequence 7 (genes listed for only part of it)
1. D-Glucose 1-phosphate <=> dTDP-glucose. dTTP + D-Glucose 1-phosphate <=> Diphosphate + dTDP-glucose (R02328, EC 2.7.7.24). Catalysed by glucose-1-phosphate thymidylyltransferase: ABOD76_08400.
2. dTDP-glucose <=> dTDP-4-oxo-6-deoxy-D-glucose. dTDP-glucose <=> dTDP-4-oxo-6-deoxy-D-glucose + H2O (R06513, EC 4.2.1.46). Catalysed by dTDP-glucose 4,6-dehydratase: rfbB (ABOD76_11205).
3. dTDP-4-oxo-6-deoxy-D-glucose <=> dTDP-4-dehydro-beta-L-rhamnose. Reaction R06514.
4. dTDP-4-dehydro-beta-L-rhamnose <=> dTDP-L-rhamnose. Reaction R02777.

Reaction sequence 8 (genes listed for only part of it)
1. L-Glutamate <=> L-Glutamyl-tRNA(Glu). tRNA(Glu) + L-Glutamate + ATP <=> L-Glutamyl-tRNA(Glu) + Diphosphate + AMP (R05578, EC 6.1.1.17). Catalysed by glutamyl-tRNA synthetase: gltX (ABOD76_05945), gluQRS (ABOD76_18285).
2. L-Glutamyl-tRNA(Glu) <=> (S)-4-Amino-5-oxopentanoate. L-Glutamyl-tRNA(Glu) + NADPH + H+ <=> (S)-4-Amino-5-oxopentanoate + tRNA(Glu) + NADP+ (R04109, EC 1.2.1.70). Catalysed by glutamyl-tRNA reductase: hemA (ABOD76_11675).
3. (S)-4-Amino-5-oxopentanoate <=> 5-Aminolevulinate. 5-Aminolevulinate <=> (S)-4-Amino-5-oxopentanoate (R02272, EC 5.4.3.8). Catalysed by glutamate-1-semialdehyde 2,1-aminomutase: hemL (ABOD76_06490).
4. 5-Aminolevulinate <=> Porphobilinogen. 2 5-Aminolevulinate <=> Porphobilinogen + 2 H2O (R00036, EC 4.2.1.24). Catalysed by porphobilinogen synthase: hemB (ABOD76_12865).
5. Porphobilinogen <=> Hydroxymethylbilane. 4 Porphobilinogen + H2O <=> Hydroxymethylbilane + 4 Ammonia (R00084, EC 2.5.1.61). Catalysed by hydroxymethylbilane synthase: hemC (ABOD76_11800).
6. Hydroxymethylbilane <=> Uroporphyrinogen III. Hydroxymethylbilane <=> Uroporphyrinogen III + H2O (R03165, EC 4.2.1.75). Catalysed by uroporphyrinogen III methyltransferase / synthase: cobA (ABOD76_11685).
7. Uroporphyrinogen III <=> Coproporphyrinogen III. Reaction R03197.
8. Coproporphyrinogen III <=> Protoporphyrinogen IX. Reaction R03220 or R06895.
9. Protoporphyrinogen IX => Protoporphyrin. Reaction R03222 or R09489 or R12605.
10. Protoporphyrin <=> Heme. Reaction R00310.

Reaction sequence 9 (genes listed for only part of it)
1. L-Aspartate <=> 4-Phospho-L-aspartate. Reaction R00480.
2. 4-Phospho-L-aspartate <=> L-Aspartate 4-semialdehyde. L-Aspartate 4-semialdehyde + Orthophosphate + NADP+ <=> 4-Phospho-L-aspartate + NADPH + H+ (R02291, EC 1.2.1.11). Catalysed by aspartate-semialdehyde dehydrogenase: ABOD76_16935.
3. L-Aspartate 4-semialdehyde <=> L-Homoserine. Reaction R01773 or R01775.
4. L-Homoserine <=> O-Phospho-L-homoserine. ATP + L-Homoserine <=> ADP + O-Phospho-L-homoserine (R01771, EC 2.7.1.39). Catalysed by homoserine kinase: thrB (ABOD76_08320).
5. O-Phospho-L-homoserine <=> L-Threonine. O-Phospho-L-homoserine + H2O <=> L-Threonine + Orthophosphate (R01466, EC 4.2.3.1). Catalysed by threonine synthase: thrC (ABOD76_08315).

Reaction sequence 10 (genes listed for only part of it)
1. Ammonia <=> L-Glutamine. ATP + L-Glutamate + Ammonia <=> ADP + Orthophosphate + L-Glutamine (R00253, EC 6.3.1.2). Catalysed by glutamine synthetase: glnA (ABOD76_14170), ABOD76_20370.
2. L-Glutamine <=> Carbamoyl phosphate. 2 ATP + L-Glutamine + HCO3- + H2O <=> 2 ADP + Orthophosphate + L-Glutamate + Carbamoyl phosphate (R00575, EC 6.3.5.5). Catalysed by carbamoyl-phosphate synthase large subunit: carB (ABOD76_15680); carbamoyl-phosphate synthase small subunit: carA (ABOD76_15740).
3. Carbamoyl phosphate <=> L-Citrulline. Carbamoyl phosphate + L-Ornithine <=> Orthophosphate + L-Citrulline (R01398, EC 2.1.3.3). Catalysed by ornithine carbamoyltransferase: argF (ABOD76_17095).
4. L-Citrulline <=> N-(L-Arginino)succinate. Reaction R01954.
5. N-(L-Arginino)succinate <=> L-Arginine. Reaction R01086.
6. L-Arginine <=> CO2 + Ammonia. Reaction R13308.

Further reactions
* 3-Oxo-OPC8-CoA <=> OPC6-CoA. OPC6-CoA + Acetyl-CoA <=> CoA + 3-Oxo-OPC8-CoA (R07891, EC 2.3.1.16). Catalysed by acetyl-CoA acyltransferase: ABOD76_13830.
* 3-Oxo-OPC6-CoA <=> OPC4-CoA. OPC4-CoA + Acetyl-CoA <=> CoA + 3-Oxo-OPC6-CoA (R07895, EC 2.3.1.16). Catalysed by acetyl-CoA acyltransferase: ABOD76_13830.
* 3-Oxo-OPC4-CoA <=> (+)-7-Isojasmonic acid CoA. (+)-7-Isojasmonic acid CoA + Acetyl-CoA <=> CoA + 3-Oxo-OPC4-CoA (R07899, EC 2.3.1.16). Catalysed by acetyl-CoA acyltransferase: ABOD76_13830.
* 15-cis-Phytoene <=> all-trans-Phytofluene. 15-cis-Phytoene + Acceptor <=> all-trans-Phytofluene + Reduced acceptor (R09692, EC 1.3.99.28, 1.3.99.29, 1.3.99.31). Catalysed by phytoene desaturase: crtI (ABOD76_05315).
* all-trans-Phytofluene <=> all-trans-zeta-Carotene. all-trans-Phytofluene + Acceptor <=> all-trans-zeta-Carotene + Reduced acceptor (R04787, EC 1.3.99.28, 1.3.99.29, 1.3.99.31). Catalysed by phytoene desaturase: crtI.
* all-trans-zeta-Carotene <=> all-trans-Neurosporene. all-trans-zeta-Carotene + Reduced acceptor + Oxygen <=> all-trans-Neurosporene + 2 H2O + Acceptor (R04798, EC 1.3.99.26, 1.3.99.28, 1.3.99.31). Catalysed by phytoene desaturase: crtI.
* all-trans-Neurosporene <=> Lycopene. all-trans-Neurosporene + Reduced acceptor + Oxygen <=> Lycopene + Acceptor + 2 H2O (R04800, EC 1.3.99.26, 1.3.99.31). Catalysed by phytoene desaturase: crtI.
* Acetyl-CoA <=> Acetoacetyl-CoA. 2 Acetyl-CoA <=> CoA + Acetoacetyl-CoA (R00238, EC 2.3.1.16). Catalysed by acetyl-CoA acyltransferase: ABOD76_13830.
* (1R,6R)-6-Hydroxy-2-succinylcyclohexa-2,4-diene-1-carboxylate <=> 2-Succinylbenzoate. 2-Succinylbenzoate + H2O <=> (1R,6R)-6-Hydroxy-2-succinylcyclohexa-2,4-diene-1-carboxylate (R04031, EC 4.2.1.113). Catalysed by o-succinylbenzoate synthase: menC (ABOD76_04530), menC (ABOD76_08970).
* Glycolate + Oxygen <=> Glyoxylate + Hydrogen peroxide (R00475, EC 1.1.3.15). Catalysed by glycolate dehydrogenase iron-sulfur subunit: glcF (ABOD76_13365).
* Glycine <=> L-Serine. 5,10-Methylenetetrahydrofolate + Glycine + H2O <=> Tetrahydrofolate + L-Serine (R00945, EC 2.1.2.1). Catalysed by glycine hydroxymethyltransferase: glyA (ABOD76_18490).
* Glycine <=> Ammonia. Glycine + Tetrahydrofolate + NAD+ <=> 5,10-Methylenetetrahydrofolate + Ammonia + CO2 + NADH + H+ (R01221, EC 1.4.1.27). Catalysed by glycine cleavage system P protein (glycine dehydrogenase): gcvP (ABOD76_18775); dihydrolipoyl dehydrogenase: lpdA (ABOD76_09950), lpdA (ABOD76_11245); glycine cleavage system H protein: gcvH (ABOD76_18770).
* Demethylmenaquinol <=> Menaquinol. Demethylmenaquinol + S-Adenosyl-L-methionine <=> Menaquinol + S-Adenosyl-L-homocysteine (R09736, EC 2.1.1.163). Catalysed by demethylmenaquinone methyltransferase / 2-methoxy-6-polyprenyl-1,4-benzoquinol methylase: ubiE (ABOD76_12730).
* 4-Hydroxybenzoate + all-trans-Polyprenyl diphosphate <=> 4-Hydroxy-3-polyprenylbenzoate. all-trans-Polyprenyl diphosphate + 4-Hydroxybenzoate <=> 4-Hydroxy-3-polyprenylbenzoate + Diphosphate (R05000, EC 2.5.1.39). Catalysed by 4-hydroxybenzoate polyprenyltransferase: mqnP (ABOD76_07180).
* 2-Methoxy-6-all-trans-polyprenyl-1,4-benzoquinol <=> 5-Methoxy-2-methyl-3-(all-trans-polyprenyl)benzene-1,4-diol. S-Adenosyl-L-methionine + 2-Methoxy-6-all-trans-polyprenyl-1,4-benzoquinol <=> S-Adenosyl-L-homocysteine + 5-Methoxy-2-methyl-3-(all-trans-polyprenyl)benzene-1,4-diol (R09737, EC 2.1.1.201). Catalysed by demethylmenaquinone methyltransferase / 2-methoxy-6-polyprenyl-1,4-benzoquinol methylase: ubiE.
* Uroporphyrinogen III <=> Precorrin 2. 2 S-Adenosyl-L-methionine + Uroporphyrinogen III <=> 2 S-Adenosyl-L-homocysteine + Precorrin 2 (R03194, EC 2.1.1.107). Catalysed by uroporphyrinogen III methyltransferase / synthase: cobA.
* Anthraniloyl-CoA <=> 2-Methylquinolin-4-ol. Anthraniloyl-CoA + 2 Malonyl-CoA <=> 2-Methylquinolin-4-ol + 3 CO2 + 3 CoA (R12049, EC 2.3.1.-). Catalysed by acyl carrier protein: acpP (ABOD76_09000).
* Indoleglycerol phosphate <=> Indole. Indoleglycerol phosphate <=> Indole + D-Glyceraldehyde 3-phosphate (R02340, EC 4.2.1.20). Catalysed by tryptophan synthase alpha chain: trpA.
* L-Methionine <=> S-Adenosyl-L-methionine. Orthophosphate + Diphosphate + S-Adenosyl-L-methionine <=> ATP + L-Methionine + H2O (R00177, EC 2.5.1.6). Catalysed by S-adenosylmethionine synthetase: metK (ABOD76_06235).
* meso-2,6-Diaminoheptanedioate <=> L-Lysine. meso-2,6-Diaminoheptanedioate <=> L-Lysine + CO2 (R00451, EC 4.1.1.20). Catalysed by diaminopimelate decarboxylase: lysA (ABOD76_06500).
* 3-Dehydroquinate <=> 3-Dehydroshikimate. 3-Dehydroquinate <=> 3-Dehydroshikimate + H2O (R03084, EC 4.2.1.10). Catalysed by 3-dehydroquinate dehydratase II: aroQ (ABOD76_12685).
* Shikimate 3-phosphate <=> 5-O-(1-Carboxyvinyl)-3-phosphoshikimate. Phosphoenolpyruvate + Shikimate 3-phosphate <=> Orthophosphate + 5-O-(1-Carboxyvinyl)-3-phosphoshikimate (R03460, EC 2.5.1.19). Catalysed by 3-phosphoshikimate 1-carboxyvinyltransferase: aroA (ABOD76_17125).
* 3-Methyl-2-oxobutanoic acid <=> 2-Dehydropantoate. 5,10-Methylenetetrahydrofolate + 3-Methyl-2-oxobutanoic acid + H2O <=> Tetrahydrofolate + 2-Dehydropantoate (R01226, EC 2.1.2.11). Catalysed by 3-methyl-2-oxobutanoate hydroxymethyltransferase: panB (ABOD76_14345).
* (R)-Pantoate + beta-Alanine <=> Pantothenate. ATP + (R)-Pantoate + beta-Alanine <=> AMP + Diphosphate + Pantothenate (R02473, EC 6.3.2.1). Catalysed by pantoate--beta-alanine ligase: panC (ABOD76_13030).
* Phenylpyruvate <=> L-Phenylalanine. L-Phenylalanine + 2-Oxoglutarate <=> Phenylpyruvate + L-Glutamate (R00694, EC 2.6.1.9). Catalysed by histidinol-phosphate aminotransferase: ABOD76_14605.
* alpha-Isopropylmalate <=> 2-Isopropylmaleate. alpha-Isopropylmalate <=> 2-Isopropylmaleate + H2O (R03968, EC 4.2.1.33). Catalysed by 3-isopropylmalate/(R)-2-methylmalate dehydratase small subunit: ABOD76_19905.
* (2R,3S)-3-Isopropylmalate <=> 2-Isopropylmaleate. (2R,3S)-3-Isopropylmalate <=> 2-Isopropylmaleate + H2O (R04001, EC 4.2.1.33). Catalysed by 3-isopropylmalate/(R)-2-methylmalate dehydratase small subunit: ABOD76_19905.
* (2R,3S)-3-Isopropylmalate <=> (2S)-2-Isopropyl-3-oxosuccinate. (2R,3S)-3-Isopropylmalate + NAD+ <=> (2S)-2-Isopropyl-3-oxosuccinate + NADH + H+ (R04426, EC 1.1.1.85). Catalysed by 3-isopropylmalate dehydrogenase: leuB (ABOD76_19910).
* O-Acetyl-L-serine + Hydrogen sulfide <=> L-Cysteine. O-Acetyl-L-serine + Hydrogen sulfide <=> L-Cysteine + Acetate (R00897, EC 2.5.1.47). Catalysed by cysteine synthase: cysK (ABOD76_15270).
* Acyl-carrier protein + Malonyl-CoA <=> Malonyl-[acyl-carrier protein]. Malonyl-CoA + Acyl-carrier protein <=> CoA + Malonyl-[acyl-carrier protein] (R01626, EC 2.3.1.39). Catalysed by [acyl-carrier-protein] S-malonyltransferase: fabD (ABOD76_09015).
* Acetyl-CoA <=> Malonyl-CoA. ATP + Acetyl-CoA + HCO3- <=> ADP + Orthophosphate + Malonyl-CoA (R00742, EC 6.4.1.2). Catalysed by acetyl-CoA carboxylase, biotin carboxylase subunit: accC (ABOD76_14135); acetyl-CoA carboxylase carboxyl transferase subunit beta: accD (ABOD76_10615); acetyl-CoA carboxylase biotin carboxyl carrier protein: accB (ABOD76_14130).
* Propanoyl-CoA + Acetyl-CoA <=> 2-Methylacetoacetyl-CoA. Propanoyl-CoA + Acetyl-CoA <=> CoA + 2-Methylacetoacetyl-CoA (R00927, EC 2.3.1.16). Catalysed by acetyl-CoA acyltransferase: ABOD76_13830.
* cis-beta-D-Glucosyl-2-hydroxycinnamate <=> cis-2-Hydroxycinnamate. cis-beta-D-Glucosyl-2-hydroxycinnamate + H2O <=> cis-2-Hydroxycinnamate + D-Glucose (R04998, EC 3.2.1.21). Catalysed by beta-glucosidase: ABOD76_20745.

Name of this pathway: Biosynthesis of secondary metabolites - Deinococcus sonorensis
KEGG pathway dsc01110
Class: Pathway map
